One subsystem of Homo sapiens (carrascomj/notebooks), a genome-scale metabolic model of Homo sapiens: 4 reactions and 4 genes.

reaction | equation | compartment | EC | gene rule | PMID
FAD diphosphatase | FAD + H2O => AMP + FMN + 2 H+ | cytosol | 3.6.1.18, 3.6.1.9 | ENPP1 [EnpP1_AT1] | -
Acid phosphatase (FMN) | FMN + H2O => Phosphate + Riboflavin | cytosol | 3.1.3.102, 3.1.3.2 | ACP1 [Acp1_AT1] or ACP1 [Acp1_AT3] or ACP1 [Acp1_AT2] | -
Riboflavin kinase | ATP + Riboflavin => ADP + FMN + H+ | cytosol | 2.7.1.26 | RFK [Rfk_AT1] | -
FMN adenylyltransferase | ATP + FMN + H+ => FAD + Diphosphate | cytosol | 2.7.7.2 | FLAD1 [FadS_AT1] or FLAD1 [FadS_AT2] | -

Subsystem: Riboflavin Metabolism